Path2Models BMID000000141794: Pentose and glucuronate interconversions
Organism: Halanaerobium sp. (strain sapolanicus)
11 reactions and 20 genes.
The model assigns no subsystems; reactions are grouped by the KEGG pathway of their KEGG reaction, so a group may be only a fragment of its pathway. Arrows are two-way because the pipeline did not curate directions.

reaction | equation | compartment | EC | gene rule | PMID
D-Ribulose-5-phosphate 3-epimerase | D-xylulose 5-phosphate(2-) <=> D-ribulose 5-phosphate(2-) | intracellular | 5.1.3.1 | Halsa_1572 or MetaCyc_GHYV_1605_MONOMER | -
beta-D-glucuronoside glucuronosohydrolase | acceptor beta-D-glucuronoside + H2O <=> D-glucopyranuronate + a primary alcohol | intracellular | 3.2.1.31 | Halsa_1075 | -
D-glucuronate aldose-ketose-isomerase | D-glucopyranuronate <=> D-fructuronate | intracellular | 5.3.1.12 | Halsa_0912 | -
D-Mannonate:NAD+ 5-oxidoreductase | H(+) + NADH(2-) + D-fructuronate <=> D-mannonate + NAD(+) | intracellular | 1.1.1.57 | Halsa_0906 | -
D-mannonate hydro-lyase | H2O + 2-dehydro-3-deoxy-D-gluconate <=> D-mannonate | intracellular | 4.2.1.8 | Halsa_0905 or Halsa_2367 or MetaCyc_GHYV_918_MONOMER or MetaCyc_GHYV_2434_MONOMER | -
UDP-glucose:NAD+ 6-oxidoreductase | H2O + UDP-D-glucose(2-) + 2 NAD(+) <=> 3 H(+) + 2 NADH(2-) + UDP-alpha-D-glucuronate(3-) | intracellular | 1.1.1.22 | Halsa_2338 or MetaCyc_GHYV_67_MONOMER or MetaCyc_GHYV_2405_MONOMER | -
D-Altronate:NAD+ 3-oxidoreductase | H(+) + NADH(2-) + D-Tagaturonate <=> D-altronate + NAD(+) | intracellular | 1.1.1.57, 1.1.1.58 | Halsa_0910 | -
D-altronate hydro-lyase (2-dehydro-3-deoxy-D-gluconate-forming) | H2O + 2-dehydro-3-deoxy-D-gluconate <=> D-altronate | intracellular | 4.2.1.7 | Halsa_0913 or MetaCyc_GHYV_926_MONOMER | -
ATP:D-xylulose 5-phosphotransferase | H(+) + D-xylulose 5-phosphate(2-) + ADP <=> ATP + D-Xylulose | intracellular | 2.7.1.17 | Halsa_0247 or Halsa_0679 or Halsa_1019 | -
UTP:alpha-D-glucose-1-phosphate uridylyltransferase | H(+) + diphosphate(3-) + UDP-D-glucose(2-) <=> H(+) + UTP (3-) + alpha-D-glucose 1-phosphate(2-) | intracellular | 2.7.7.9 | Halsa_0451 or MetaCyc_GHYV_460_MONOMER | -
D-Galacturonate aldose-ketose-isomerase | D-Tagaturonate <=> alpha-D-galacturonate | intracellular | 5.3.1.12 | Halsa_0912 | -